beta-Lactam resistance - Escherichia coli K-12 MG1655
KEGG pathway eco01501
Organism: Escherichia coli K-12 MG1655 (Prokaryotes > Bacteria > Enterobacteria > Escherichia)
Class: Human Diseases > Drug resistance: antimicrobial

The beta-lactam antibiotics are the most widely used group of antibiotics, which exert their effect by interfering with the structural crosslinking of peptidoglycans in bacterial cell walls. Over the past decades, a rapid increase in the number of beta-lactam-resistant clinical isolates is observed. Bacterial resistance to beta-lactam antibiotics can be achieved by any of the following strategies: producing inactivating enzymes called beta-lactamases, altering the beta-lactam targets of penicillin-binding proteins (PBPs), reducing transport of beta-lactams into the periplasmic space via changes in porins, and using the mechanisms for exclusion of beta-lactams by way of efflux pumps. Resistance may result from intrinsic properties of organisms, through gene mutations, and through plasmid- and transposon-specified genes.

[Interactions and regulation]
- ompF activates beta-Lactam antibiotics.
- beta-Lactam antibiotics inhibits mrcA, mrdA, ftsI and the complex of acrB + acrA + tolC.
- beta-Lactam antibiotics indirectly activates ampG and oppA group (oppA, oppB, oppC, oppD, oppF, mppA).
- oppA group indirectly activates nagZ.
- ampG indirectly activates nagZ.
- ompC activates beta-Lactam antibiotics.
- ampC inhibits beta-Lactam antibiotics.

[Genes]
- ompF (b0929): outer membrane porin F [K09476]
- ompC (b2215): outer membrane porin C [K09475]
- ampG (b0433): muropeptide:H(+) symporter [K08218]
- nagZ (b1107): beta-N-acetylglucosaminidase [K01207; EC 3.2.1.52]
- ampC (b4150): beta-lactamase [K01467; EC 3.5.2.6]
- oppA (b1243): oligopeptide ABC transporter periplasmic binding protein [K15580]
- mppA (b1329): murein tripeptide ABC transporter periplasmic binding protein [K15580]
- oppB (b1244): murein tripeptide ABC transporter/oligopeptide ABC transporter inner membrane subunit OppB [K15581]
- oppC (b1245): murein tripeptide ABC transporter/oligopeptide ABC transporter inner membrane subunit OppC [K15582]
- oppD (b1246): murein tripeptide ABC transporter/oligopeptide ABC transporter ATP binding subunit OppD [K15583]
- oppF (b1247): murein tripeptide ABC transporter/oligopeptide ABC transporter ATP binding subunit OppF [K10823]
- acrA (b0463): multidrug efflux pump membrane fusion lipoprotein AcrA [K03585]
- acrB (b0462): multidrug efflux pump RND permease AcrB [K18138]
- tolC (b3035): outer membrane channel TolC [K12340]
- mrcA (b3396): peptidoglycan glycosyltransferase/peptidoglycan DD-transpeptidase MrcA [K05366; EC 2.4.99.28, 3.4.16.4]
- mrdA (b0635): peptidoglycan DD-transpeptidase MrdA [K05515; EC 3.4.16.4]
- ftsI (b0084): peptidoglycan DD-transpeptidase FtsI [K03587; EC 3.4.16.4]

[Related pathways]
- Peptidoglycan biosynthesis

[References]
- Fernandez L and Hancock RE. Adaptive and mutational resistance: role of porins and efflux pumps in drug resistance. Clin Microbiol Rev 25:661-81 (2012) doi:10.1128/CMR.00043-12
- Muller C et al. A two-component regulatory system interconnects resistance to polymyxins, aminoglycosides, fluoroquinolones, and beta-lactams in Pseudomonas aeruginosa. Antimicrob Agents Chemother 55:1211-21 (2011) doi:10.1128/AAC.01252-10
- Tanabe M et al. Structural basis for solute transport, nucleotide regulation, and immunological recognition of Neisseria meningitidis PorB. Proc Natl Acad Sci U S A 107:6811-6 (2010) doi:10.1073/pnas.0912115107
- Gill MJ et al. Gonococcal resistance to beta-lactams and tetracycline involves mutation in loop 3 of the porin encoded at the penB locus. Antimicrob Agents Chemother 42:2799-803 (1998) PMID:9797206
- Johnson JW et al. Bacterial cell-wall recycling. Ann N Y Acad Sci 1277:54-75 (2013) doi:10.1111/j.1749-6632.2012.06813.x
- Amoroso A et al. A peptidoglycan fragment triggers beta-lactam resistance in Bacillus licheniformis. PLoS Pathog 8:e1002571 (2012) doi:10.1371/journal.ppat.1002571
- Sala C et al. Genome-wide regulon and crystal structure of BlaI (Rv1846c) from Mycobacterium tuberculosis. Mol Microbiol 71:1102-16 (2009) doi:10.1111/j.1365-2958.2008.06583.x
- Zapun A et al. Penicillin-binding proteins and beta-lactam resistance. FEMS Microbiol Rev 32:361-85 (2008) doi:10.1111/j.1574-6976.2007.00095.x
- Vettoretti L et al. Efflux unbalance in Pseudomonas aeruginosa isolates from cystic fibrosis patients. Antimicrob Agents Chemother 53:1987-97 (2009) doi:10.1128/AAC.01024-08
- Cao L et al. MexAB-OprM hyperexpression in NalC-type multidrug-resistant Pseudomonas aeruginosa: identification and characterization of the nalC gene encoding a repressor of PA3720-PA3719. Mol Microbiol 53:1423-36 (2004) doi:10.1111/j.1365-2958.2004.04210.x
- Poole K and Srikumar R. Multidrug efflux in Pseudomonas aeruginosa: components, mechanisms and clinical significance. Curr Top Med Chem 1:59-71 (2001) doi:10.2174/1568026013395605
- Sobel ML et al. Mutations in PA3574 (nalD) lead to increased MexAB-OprM expression and multidrug resistance in laboratory and clinical isolates of Pseudomonas aeruginosa. Antimicrob Agents Chemother 49:1782-6 (2005) doi:10.1128/AAC.49.5.1782-1786.2005
- Kaczmarek FS et al. Genetic and molecular characterization of beta-lactamase-negative ampicillin-resistant Haemophilus influenzae with unusually high resistance to ampicillin. Antimicrob Agents Chemother 48:1630-9 (2004) doi:10.1128/AAC.48.5.1630-1639.2004
- Dean CR et al. Role of the AcrAB-TolC efflux pump in determining susceptibility of Haemophilus influenzae to the novel peptide deformylase inhibitor LBM415. Antimicrob Agents Chemother 49:3129-35 (2005) doi:10.1128/AAC.49.8.3129-3135.2005
- Rosenfeld N et al. Expression of the resistance-nodulation-cell division pump AdeIJK in Acinetobacter baumannii is regulated by AdeN, a TetR-type regulator. Antimicrob Agents Chemother 56:2504-10 (2012) doi:10.1128/AAC.06422-11
- Coyne S et al. Efflux-mediated antibiotic resistance in Acinetobacter spp. Antimicrob Agents Chemother 55:947-53 (2011) doi:10.1128/AAC.01388-10
- Nikaido H and Takatsuka Y. Mechanisms of RND multidrug efflux pumps. Biochim Biophys Acta 1794:769-81 (2009) doi:10.1016/j.bbapap.2008.10.004
- Truong-Bolduc QC and Hooper DC. The transcriptional regulators NorG and MgrA modulate resistance to both quinolones and beta-lactams in Staphylococcus aureus. J Bacteriol 189:2996-3005 (2007) doi:10.1128/JB.01819-06
- Sauvage E et al. The 2.4-A crystal structure of the penicillin-resistant penicillin-binding protein PBP5fm from Enterococcus faecium in complex with benzylpenicillin. Cell Mol Life Sci 59:1223-32 (2002) doi:10.1007/s00018-002-8500-0
- Fuda CC et al. Beta-lactam resistance in Staphylococcus aureus: the adaptive resistance of a plastic genome. Cell Mol Life Sci 62:2617-33 (2005) doi:10.1007/s00018-005-5148-6
